SRR9220087.asm1 (Gibbons-Lab/2021_microbiome_course_data): Alternate Carbon Metabolism
Organism: an organism or community that the file does not name
105 reactions and 80 genes.
The model file names no subsystems; reactions are grouped by the subsystem or pathway that their identifiers have in BiGG, VMH, KEGG or MetaCyc, so a group may be only a fragment of its pathway.

- (S)-Propane-1,2-diol [extracellular space] <-> (S)-Propane-1,2-diol [cytosol]. S-Propane-1,2-diol facilitated transport, encoded by k141_35_49. MetaNetX MNXR94684.
- H+ + L-Lactaldehyde + Nicotinamide adenine dinucleotide - reduced <-> (S)-Propane-1,2-diol + Nicotinamide adenine dinucleotide in the cytosol. Lacaldehyde reductase (S-propane-1,2-diol forming) (EC 1.1.1.77), encoded by k141_11_6 or k141_22_63. Rhea 15933, 15934; KEGG R02258; MetaNetX MNXR95714.
- Arbutin 6-phosphate + H2O -> D-Glucose 6-phosphate + Hydroquinone in the cytosol. Arbutin 6-phosphate glucohydrolase (EC 3.2.1.86), encoded by k141_25_5 or k141_44_39 or k141_75_7. MetaNetX MNXR95165.
- D-Glucose 1-phosphate <-> D-Glucose 6-phosphate in the cytosol. Phosphoglucomutase (EC 5.4.2.2, 5.4.2.5, 5.4.2.8), encoded by k141_26_18 or k141_27_4 or k141_40_1 or k141_73_1 or k141_74_5 or k141_81_30 or k141_82_7. KEGG R08639; MetaNetX MNXR102548.
- N-acetylmuramate 6-phosphate + H2O -> N-Acetyl-D-glucosamine 6-phosphate + D-Lactate in the cytosol. N-acetylmuramate 6-phosphate hydrolase (EC 4.2.1.126), encoded by k141_66_23. Rhea 26410, 26411; KEGG R08555; MetaNetX MNXR95273.
- N-Acetyl-D-glucosamine 6-phosphate + H2O -> Acetate + D-Glucosamine 6-phosphate in the cytosol. N-acetylglucosamine-6-phosphate deacetylase (EC 3.5.1.25), encoded by k141_52_43. Rhea 22936, 22937; KEGG R02059; MetaNetX MNXR95528.
- D-Glucosamine 6-phosphate + H2O -> D-Fructose 6-phosphate + Ammonium in the cytosol. Glucosamine-6-phosphate deaminase (EC 3.5.99.6), encoded by k141_26_20. KEGG R00765; MetaNetX MNXR99905.
- Allulose 6-phosphate <-> D-Fructose 6-phosphate in the cytosol. Allulose 6-phosphate epimerase (EC 5.1.3.-), encoded by k141_59_6. KEGG R09031; MetaNetX MNXR95774.
- D-Fructose 6-phosphate + H2O -> D-Fructose + Phosphate in the cytosol. D-fructose 6-phosphate phosphatase, encoded by k141_16_35 or k141_27_4 or k141_40_2 or k141_66_46 or k141_7_17. MetaNetX MNXR99077.
- ATP + D-Fructose -> ADP + D-Fructose 6-phosphate + H+ in the cytosol. Hexokinase (D-fructose:ATP) (EC 2.7.1.1, 2.7.1.4), encoded by k141_31_58 or k141_44_27 or k141_82_14. KEGG R00867; MetaNetX MNXR100614.
- D-Mannose 6-phosphate <-> D-Fructose 6-phosphate in the cytosol. Mannose-6-phosphate isomerase (EC 5.3.1.8), encoded by k141_52_83. KEGG R01819; MetaNetX MNXR101382.
- Nicotinamide adenine dinucleotide + D-Sorbitol 6-phosphate <-> D-Fructose 6-phosphate + H+ + Nicotinamide adenine dinucleotide - reduced in the cytosol. Sorbitol-6-phosphate dehydrogenase (EC 1.1.1.140), encoded by k141_68_16. Rhea 19837, 19838; KEGG R05607; MetaNetX MNXR104285.
- N-Acetyl-D-mannosamine 6-phosphate <-> N-Acetyl-D-glucosamine 6-phosphate in the cytosol. N-acetylmannosamine 6-phosphate epimerase (EC 5.1.3.9), encoded by k141_82_13. Rhea 25257, 25258; KEGG R02087; MetaNetX MNXR95804.
- Adenosine + H2O -> Adenine + D-Ribose in the cytosol. Adenosine hydrolase (EC 3.2.2.1, 3.2.2.7, 3.2.2.8), encoded by k141_44_28. Rhea 18669, 18670; KEGG R01245; MetaNetX MNXR95459.
- ATP + D-Ribose -> ADP + H+ + Alpha-D-Ribose 5-phosphate in the cytosol. Ribokinase (EC 2.7.1.15), encoded by k141_44_27 or k141_9_59. MetaNetX MNXR103431.
- Alpha-D-Ribose 1-phosphate <-> Alpha-D-Ribose 5-phosphate in the cytosol. Phosphopentomutase (EC 5.4.2.2, 5.4.2.7), encoded by k141_26_18 or k141_73_1 or k141_74_5 or k141_81_30. MetaNetX MNXR103115.
- H2O + Alpha-D-Ribose 5-phosphate -> Phosphate + D-Ribose in the cytosol. Ribose 5-phosphate phosphatase, encoded by k141_16_35 or k141_27_4 or k141_40_2 or k141_7_17. MetaNetX MNXR103410.
- Butanol + Nicotinamide adenine dinucleotide <-> Butanal + H+ + Nicotinamide adenine dinucleotide - reduced in the cytosol. Alcohol dehydrogenase (butanol) (EC 1.1.1.-), encoded by k141_11_6 or k141_63_30. Rhea 33199, 33200; KEGG R03544; MetaNetX MNXR95728.
- Butanal + H2O + Nicotinamide adenine dinucleotide -> Butyrate (n-C4:0) + 2 H+ + Nicotinamide adenine dinucleotide - reduced in the cytosol. Aldehyde dehydrogenase (butanal, NAD), encoded by k141_22_63. MetaNetX MNXR95755.
- H2O + Nicotinamide adenine dinucleotide + Phenylacetaldehyde <-> 2 H+ + Nicotinamide adenine dinucleotide - reduced + Phenylacetic acid in the cytosol. Aldehyde dehydrogenase (phenylacetaldehyde, NAD) (EC 1.2.1.39, 1.2.1.5), encoded by k141_22_63. Rhea 21392, 21393; KEGG R02536; MetaNetX MNXR95743.
- D-Allose + ATP -> ADP + D-Allose 6-phosphate + H+ in the cytosol. Allose kinase (EC 2.7.1.55), no gene assigned. KEGG R03576; MetaNetX MNXR95765.
- D-Allose 6-phosphate <-> Allulose 6-phosphate in the cytosol. Allose 6-phosphate isomerase (EC 5.3.1.6), encoded by k141_85_22. Rhea 28430, 28431; KEGG R09030; MetaNetX MNXR95766.
- N-Acetyl-D-mannosamine + ATP -> N-Acetyl-D-mannosamine 6-phosphate + ADP + H+ in the cytosol. N-acetyl-D-mannosamine kinase (EC 2.7.1.60), encoded by k141_31_58 or k141_52_77. Rhea 25253, 25254; KEGG R02705; MetaNetX MNXR95805.
- D Arabinose <-> D-Ribulose in the cytosol. L-fucose isomerase (EC 5.3.1.3), no gene assigned. Rhea 13849, 13850; KEGG R01577; MetaNetX MNXR95909.
- L-Arabinose <-> L-Ribulose in the cytosol. L-arabinose isomerase (EC 5.3.1.4, 5.3.1.5), no gene assigned. MetaNetX MNXR95922.
- ATP + L-Ribulose -> ADP + H+ + L-Ribulose 5-phosphate in the cytosol. L-ribulokinase (L-ribulose) (EC 2.7.1.16), encoded by k141_9_55. Rhea 22072, 22073; KEGG R02439; MetaNetX MNXR103433.
- L-Ribulose 5-phosphate <-> D-Xylulose 5-phosphate in the cytosol. L-ribulose-phosphate 4-epimerase (EC 5.1.3.4), encoded by k141_59_6. Rhea 22368, 22369; KEGG R05850; MetaNetX MNXR103434.
- L-Arginine + H2O -> L-Citrulline + Ammonium in the cytosol. Arginine deiminase (EC 3.5.3.6), encoded by k141_28_3 or k141_38_1 or k141_53_1. Rhea 19597, 19598; KEGG R00552; MetaNetX MNXR95941.
- L-ascorbate-6-phosphate + H2O -> 3-keto-L-gulonate-6-phosphate + H+ in the cytosol. L-ascorbate 6-phosphate lactonase (EC 3.1.1.-), no gene assigned. Rhea 28803, 28804; KEGG R07677; MetaNetX MNXR138067.
- 3-keto-L-gulonate-6-phosphate + H+ -> CO2 + L-Xylulose 5-phosphate in the cytosol. 3-keto-L-gulonate 6-phosphate decarboxylase (EC 4.1.1.85), no gene assigned. Rhea 14353, 14354; KEGG R07125; MetaNetX MNXR100935.
- L-Xylulose 5-phosphate -> L-Ribulose 5-phosphate in the cytosol. L-xylulose 5-phosphate 3-epimerase (EC 5.-.-.-, 5.1.3.22), no gene assigned. Rhea 18497, 18498; KEGG R03244; MetaNetX MNXR105224.
- 6-Phospho-beta-D-glucosyl-(1,4)-D-glucose + H2O -> D-Glucose 6-phosphate + D-Glucose in the cytosol. 6-phospho-beta-glucosidase, encoded by k141_25_5 or k141_44_39 or k141_74_75. MetaNetX MNXR96242.
- Cyclic diguanosine monophosphate + H2O -> 5-Phosphoguanylyl(3->5)guanosine + H+ in the cytosol. 3,5-cyclic-nucleotide phosphodiesterase, encoded by k141_74_158 or k141_83_1 or k141_83_2. MetaNetX MNXR96524.
- 2,3-diaminopropionate + H2O + H+ -> 2 Ammonium + Pyruvate in the cytosol. 2,3-diaminopropionate amonnia lyase (EC 4.3.1.15), encoded by k141_66_80. Rhea 22084, 22085; KEGG R00195; MetaNetX MNXR97138.
- Methylisocitrate <-> Pyruvate + Succinate in the cytosol. Methylisocitrate lyase (EC 4.1.3.30), no gene assigned. Rhea 16809, 16810; KEGG R00409; MetaNetX MNXR101415.
- Diacetylchitobiose-6-phosphate + H2O -> N-Acetyl-D-glucosamine 6-phosphate + N-Acetyl-D-glucosamine in the cytosol. Diacetylchitobiose-6-phosphate hydrolase, encoded by k141_25_5. MetaNetX MNXR96671.
- 2-Dehydro-3-deoxy-D-gluconate + ATP -> 2-Dehydro-3-deoxy-D-gluconate 6-phosphate + ADP + H+ in the cytosol. 2-dehydro-3-deoxygluconokinase (EC 2.7.1.178, 2.7.1.45), no gene assigned. Rhea 14797, 14798; KEGG R01541; MetaNetX MNXR138209.
- ATP + Deoxyribose -> 2-Deoxy-D-ribose 5-phosphate + ADP + H+ in the cytosol. Deoxyribokinase (EC 2.7.1.15), encoded by k141_44_27. KEGG R02750; MetaNetX MNXR97781.
- 2-Deoxy-D-ribose 5-phosphate -> Acetaldehyde + Glyceraldehyde 3-phosphate in the cytosol. Deoxyribose-phosphate aldolase (EC 4.1.2.4), no gene assigned. Rhea 12821, 12822; KEGG R01066; MetaNetX MNXR97787.
- Acetaldehyde + H2O + Nicotinamide adenine dinucleotide -> Acetate + 2 H+ + Nicotinamide adenine dinucleotide - reduced in the cytosol. Aldehyde dehydrogenase (acetaldehyde, NAD) (EC 1.2.1.3, 1.2.1.5), encoded by k141_22_63. Rhea 25294, 25295; KEGG R00710; MetaNetX MNXR95749.
- Acetaldehyde + H2O + Nicotinamide adenine dinucleotide phosphate -> Acetate + 2 H+ + Nicotinamide adenine dinucleotide phosphate - reduced in the cytosol. Aldehyde dehydrogenase (acetaldehyde, NADP) (EC 1.2.1.-, 1.2.1.4, 1.2.1.5), encoded by k141_22_63. Rhea 25298, 25299; KEGG R00711; MetaNetX MNXR95750.
- Glyceraldehyde 3-phosphate + H2O -> D-Glyceraldehyde + Phosphate in the cytosol. Glyceraldehyde-3-phosphate phosphatase, encoded by k141_40_1.
- D-Glyceraldehyde + H+ + Nicotinamide adenine dinucleotide - reduced <-> Glycerol + Nicotinamide adenine dinucleotide in the cytosol. Alcohol dehydrogenase (glycerol) (EC 1.1.1.21, 1.1.1.72), encoded by k141_11_6 or k141_63_30. Rhea 30027, 30028; KEGG R01036; MetaNetX MNXR95709.
- Glycerol + Nicotinamide adenine dinucleotide -> Dihydroxyacetone + H+ + Nicotinamide adenine dinucleotide - reduced in the cytosol. Glycerol dehydrogenase (EC 1.1.1.6), encoded by k141_26_36. Rhea 13769, 13770; KEGG R01034; MetaNetX MNXR100326.
- Dihydroxyacetone + Phosphoenolpyruvate -> Dihydroxyacetone phosphate + Pyruvate in the cytosol. Dihydroxyacetone phosphotransferase (EC 2.7.1.121), encoded by k141_17_121. Rhea 18381, 18382; KEGG R01012; MetaNetX MNXR97364.
- Dihydroxyacetone phosphate + H2O -> Dihydroxyacetone + Phosphate in the cytosol. Alkaline phosphatase (EC 3.1.3.1, 3.1.3.2), encoded by k141_27_4. Rhea 51728, 51729; KEGG R01010; MetaNetX MNXR95764.
- Glycerol 3-phosphate + Nicotinamide adenine dinucleotide phosphate <-> Dihydroxyacetone phosphate + H+ + Nicotinamide adenine dinucleotide phosphate - reduced in the cytosol. Glycerol-3-phosphate dehydrogenase (NADP) (EC 1.1.1.94), encoded by k141_59_7. Rhea 11096, 11097; KEGG R00844; MetaNetX MNXR99877.
- L-Rhamnulose 1-phosphate <-> Dihydroxyacetone phosphate + L-Lactaldehyde in the cytosol. Rhamnulose-1-phosphate aldolase (EC 4.1.2.19), encoded by k141_27_2 or k141_27_3. Rhea 19689, 19690; KEGG R02263; MetaNetX MNXR104043.
- D-Tagatose 1,6-biphosphate <-> Dihydroxyacetone phosphate + Glyceraldehyde 3-phosphate in the cytosol. Tagatose-bisphosphate aldolase (EC 4.1.2.40), encoded by k141_52_18. Rhea 22948, 22949; KEGG R01069; MetaNetX MNXR104798.
- H2O + L-Lactaldehyde + Nicotinamide adenine dinucleotide -> 2 H+ + L-Lactate + Nicotinamide adenine dinucleotide - reduced in the cytosol. Lactaldehyde dehydrogenase (EC 1.2.1.22), encoded by k141_22_63. Rhea 14277, 14278; KEGG R01446; MetaNetX MNXR101018.
- ATP + Glycerol -> ADP + Glycerol 3-phosphate + H+ in the cytosol. Glycerol kinase (EC 2.7.1.30), encoded by k141_44_36 or k141_81_14 or k141_9_55. Rhea 21644, 21645; KEGG R00847; MetaNetX MNXR100348.
- Glycerol 3-phosphate + H2O -> Glycerol + Phosphate in the cytosol. Glycerol-3-phosphatase (EC 3.1.3.2, 3.1.3.21), encoded by k141_7_17. KEGG R00841; MetaNetX MNXR99894.
- D-Fructose 1-phosphate + H2O -> D-Fructose + Phosphate in the cytosol. D-fructose 1-phosphate phosphatase, encoded by k141_16_35 or k141_27_4 or k141_40_2 or k141_7_17.
- H2O + Sucrose 6-phosphate -> D-Fructose + D-Glucose 6-phosphate in the cytosol. Beta-fructofuranosidase (EC 3.2.1.26), encoded by k141_17_52 or k141_74_188. KEGG R03921; MetaNetX MNXR99590.
- ATP + D-Fructose 1-phosphate -> ADP + D-Fructose 1,6-bisphosphate + H+ in the cytosol. Fructose-1-phosphate kinase (EC 2.7.1.56), encoded by k141_17_122 or k141_17_123 or k141_52_24 or k141_52_40 or k141_9_59. Rhea 14213, 14214; MetaNetX MNXR99652.
- H2O + Melibiose -> D-Galactose + D-Glucose in the cytosol. A-galactosidase (melibiose) (EC 3.2.1.22), encoded by k141_16_29. MetaNetX MNXR138470.
- Galactitol 1-phosphate + Nicotinamide adenine dinucleotide <-> H+ + Nicotinamide adenine dinucleotide - reduced + D-Tagatose 6-phosphate in the cytosol. Galactitol-1-phosphate dehydrogenase (EC 1.1.1.251), no gene assigned. KEGG R05571; MetaNetX MNXR100275.
- ATP + D-Tagatose 6-phosphate -> ADP + H+ + D-Tagatose 1,6-biphosphate in the cytosol. Phosphofructokinase (EC 2.7.1.11, 2.7.1.144, 2.7.1.56), encoded by k141_52_40 or k141_74_167. Rhea 12420, 12421; KEGG R03236; MetaNetX MNXR102509.
- H+ + Hydroxypyruvate + Nicotinamide adenine dinucleotide - reduced -> (R)-Glycerate + Nicotinamide adenine dinucleotide in the cytosol. Hydroxypyruvate reductase (NADH) (EC 1.1.1.26, 1.1.1.29, 1.1.1.81), encoded by k141_31_30 or k141_74_162 or k141_9_39. Rhea 17905, 17906; KEGG R01388; MetaNetX MNXR100325.
- 2-Hydroxy-3-oxopropanoate + H+ + Nicotinamide adenine dinucleotide - reduced <-> (R)-Glycerate + Nicotinamide adenine dinucleotide in the cytosol. Tartronate semialdehyde reductase (EC 1.1.1.60), encoded by k141_52_57. Rhea 18845, 18846; KEGG R01745; MetaNetX MNXR100682.
- H+ + Hydroxypyruvate + Nicotinamide adenine dinucleotide phosphate - reduced -> (R)-Glycerate + Nicotinamide adenine dinucleotide phosphate in the cytosol. Hydroxypyruvate reductase (NADPH) (EC 1.1.1.79, 1.1.1.81), encoded by k141_74_162. Rhea 18657, 18658; KEGG R01392; MetaNetX MNXR100336.
- Acetyl-CoA + Hexanoate (n-C6:0) -> Acetate + Hexanoyl-CoA (n-C6:0CoA) in the cytosol. Acetyl-CoA:hexanoate-CoA transferase (EC 2.8.3.8), no gene assigned. MetaNetX MNXR100751.
- 2-Inosose + H+ + Nicotinamide adenine dinucleotide phosphate - reduced -> Myo-Inositol + Nicotinamide adenine dinucleotide phosphate in the cytosol. Ketoinositol reductase, encoded by k141_10_45. MetaNetX MNXR100838.
- H2O + Lactose -> D-Galactose + D-Glucose in the cytosol. B-galactosidase (EC 3.2.1.108, 3.2.1.23), encoded by k141_35_56. Rhea 10076, 10077; KEGG R01100, R06114; MetaNetX MNXR101000.
- H2O + 2(alpha-D-Mannosyl-6-phosphate)-D-glycerate -> (R)-Glycerate + D-Mannose 6-phosphate in the cytosol. 2-O-alpha-mannosyl-6-phosphate-D-glycerate hydrolase (EC 3.2.1.170), no gene assigned. KEGG R09645; MetaNetX MNXR101397.
- H2O + D-Mannose 6-phosphate -> D-Mannose + Phosphate in the cytosol. Mannose 6-phosphate phosphatase, encoded by k141_40_1 or k141_40_2 or k141_66_46 or k141_7_17. Rhea 28554, 28555; MetaNetX MNXR101671.
- ATP + D-Mannose -> ADP + H+ + D-Mannose 6-phosphate in the cytosol. Hexokinase (D-mannose:ATP) (EC 2.7.1.1, 2.7.1.7), encoded by k141_52_77 or k141_82_14. Rhea 11028, 11029; KEGG R01326; MetaNetX MNXR95795.
- D-Mannose 1-phosphate <-> D-Mannose 6-phosphate in the cytosol. Phosphomannomutase (EC 5.4.2.8), encoded by k141_26_18 or k141_73_1 or k141_74_5 or k141_81_30. Rhea 11140, 11141; KEGG R01818; MetaNetX MNXR101729.
- Flavin adenine dinucleotide oxidized + Isovaleryl-CoA <-> 3-Methylbut-2-enoyl-CoA + Flavin adenine dinucleotide reduced in the cytosol. 3-Methylbutanoyl-CoA:(acceptor) 2,3-oxidoreductase (EC 1.3.8.4, 1.3.8.7, 1.3.99.10), no gene assigned. Rhea 12276, 12277; KEGG R04095; MetaNetX MNXR95318.
- 2-Oxobutanoate + Coenzyme A -> Formate + Propanoyl-CoA in the cytosol. 2-Oxobutanoate formate lyase (EC 2.3.1.54), encoded by k141_74_186 or k141_74_192 or k141_74_193 or (k141_74_186 and k141_74_193) or (k141_74_186 and k141_74_192 and k141_74_193). Rhea 28054, 28055; KEGG R06987; MetaNetX MNXR102135.
- H2O + Oxaloacetate + Propanoyl-CoA -> 2-Methylcitrate + Coenzyme A + H+ in the cytosol. 2-methylcitrate synthase (EC 2.3.3.5), encoded by k141_66_44. Rhea 23780, 23781; KEGG R00931; MetaNetX MNXR101417.
- Phosphate + Propanoyl-CoA -> Coenzyme A + Propanoyl phosphate in the cytosol. Phosphate acetyltransferase (EC 2.3.1.222, 2.3.1.8), encoded by k141_9_9. Rhea 28046, 28047; KEGG R00921; MetaNetX MNXR102416.
- ADP + Propanoyl phosphate <-> ATP + Propionate (n-C3:0) in the cytosol. Propionate kinase (EC 2.7.2.15), encoded by k141_9_10 or k141_9_11. MetaNetX MNXR95897.
- 2-Phosphoglycolate + H2O -> Glycolate + Phosphate in the cytosol. Phosphoglycolate phosphatase (EC 3.1.3.18), encoded by k141_27_4 or k141_31_7 or k141_40_1 or k141_52_17 or k141_61_57. Rhea 14369, 14370; KEGG R01334; MetaNetX MNXR102543.
- Glycolate + Ubiquinone-8 -> Glyoxylate + Ubiquinol-8 in the cytosol. Glycolate oxidase, encoded by k141_22_41. MetaNetX MNXR100339.
- Glycolate + Menaquinone 8 -> Glyoxylate + Menaquinol 8 in the cytosol. Glycolate oxidase, encoded by k141_22_41. MetaNetX MNXR100340.
- 2-Demethylmenaquinone 8 + Glycolate -> 2-Demethylmenaquinol 8 + Glyoxylate in the cytosol. Glycolate oxidase, encoded by k141_22_41. MetaNetX MNXR100341.
- L-Rhamnose <-> L-Rhamnulose in the cytosol. L-rhamnose isomerase (EC 5.3.1.14), no gene assigned. Rhea 23160, 23161; KEGG R02437; MetaNetX MNXR104038.
- ATP + L-Rhamnulose -> ADP + H+ + L-Rhamnulose 1-phosphate in the cytosol. Rhamnulokinase (EC 2.7.1.5), encoded by k141_27_3. Rhea 20117, 20118; KEGG R03014; MetaNetX MNXR104039.
- H2O + D-Ribulose 5-phosphate -> Phosphate + D-Ribulose in the cytosol. Ribulose-5-Phosphate Phosphatase, encoded by k141_16_35.
- H2O + Sucrose -> D-Fructose + D-Glucose in the cytosol. Sucrose hydrolyzing enzyme (EC 2.4.1.10, 2.4.1.4, 2.4.1.9, 3.2.1.10, 3.2.1.20, 3.2.1.26, 3.2.1.48), encoded by k141_17_52 or k141_74_188 or k141_7_27. KEGG R00801, R06087; MetaNetX MNXR104638.
- ATP + D-Tagatose-1-phosphate -> ADP + 3 H+ + D-Tagatose 1,6-biphosphate in the cytosol. D Tagatose 1 phosphate kinase, encoded by k141_17_123. MetaNetX MNXR104664.
- H2O + Alpha,alpha'-Trehalose 6-phosphate -> D-Glucose 6-phosphate + D-Glucose in the cytosol. Trehalose-6-phosphate hydrolase (EC 3.2.1.122, 3.2.1.93), encoded by k141_7_27. Rhea 23008, 23009; KEGG R00837, R06113; MetaNetX MNXR104925.
- H2O + Alpha,alpha'-Trehalose 6-phosphate -> Phosphate + Trehalose in the cytosol. Trehalose-phosphatase (EC 3.1.3.12), encoded by k141_9_10. Rhea 23420, 23421; KEGG R02778, R06228; MetaNetX MNXR104926.
- Trehalose <-> Maltose in the cytosol. Maltose trehalose isomerase (EC 5.4.99.16), encoded by k141_7_27. Rhea 15145, 15146; KEGG R01557, R06218; MetaNetX MNXR101757.
- Maltose + Maltotriose -> D-Glucose + Maltotetraose in the cytosol. Amylomaltase (maltotriose) (EC 2.4.1.25), encoded by k141_76_11. MetaNetX MNXR95800.
- Maltose + Maltotetraose -> D-Glucose + Maltopentaose in the cytosol. Amylomaltase (maltotetraose) (EC 2.4.1.25), encoded by k141_76_11. MetaNetX MNXR95801.
- Maltose + Maltopentaose -> D-Glucose + Maltohexaose in the cytosol. Amylomaltase (maltopentaose) (EC 2.4.1.25), encoded by k141_76_11. MetaNetX MNXR95802.
- Maltose + Maltohexaose -> D-Glucose + Maltoheptaose in the cytosol. Amylomaltase (maltohexaose) (EC 2.4.1.25), encoded by k141_76_11. MetaNetX MNXR95803.
- H2O + Maltoheptaose -> D-Glucose + Maltohexaose in the cytosol. Maltodextrin glucosidase (maltoheptaose) (EC 3.2.1.20), encoded by k141_16_29 or k141_7_27. MetaNetX MNXR101623.
- H2O + Maltohexaose -> D-Glucose + Maltopentaose in the cytosol. Maltodextrin glucosidase (maltohexaose) (EC 3.2.1.20), encoded by k141_16_29 or k141_7_27. MetaNetX MNXR101622.
- H2O + Maltopentaose -> D-Glucose + Maltotetraose in the cytosol. Maltodextrin glucosidase (maltopentaose) (EC 3.2.1.20, 3.2.1.74), encoded by k141_16_29 or k141_7_27. MetaNetX MNXR101621.
- H2O + Maltotetraose -> D-Glucose + Maltotriose in the cytosol. Maltodextrin glucosidase (maltotetraose), encoded by k141_16_29 or k141_7_27. MetaNetX MNXR101620.
- H2O + Maltotriose -> D-Glucose + Maltose in the cytosol. Maltodextrin glucosidase (maltotriose) (EC 3.2.1.20), encoded by k141_16_29 or k141_7_27. MetaNetX MNXR101619.
- Maltopentaose + Phosphate <-> D-Glucose 1-phosphate + Maltotetraose in the cytosol. Maltodextrin phosphorylase (maltopentaose) (EC 2.4.1.1), encoded by k141_16_33 or k141_76_12. Rhea 29647, 29648; MetaNetX MNXR101632.
- Maltohexaose + Phosphate <-> D-Glucose 1-phosphate + Maltopentaose in the cytosol. Maltodextrin phosphorylase (maltohexaose) (EC 2.4.1.1), encoded by k141_16_33 or k141_76_12. Rhea 29683, 29684; MetaNetX MNXR101633.
- Maltoheptaose + Phosphate <-> D-Glucose 1-phosphate + Maltohexaose in the cytosol. Maltodextrin phosphorylase (maltoheptaose) (EC 2.4.1.1), encoded by k141_16_33 or k141_76_12. MetaNetX MNXR101634.
- Maltotetraose -> Maltosyltrehalose in the cytosol. Maltooligosyltrehalose synthase (maltotetraose), encoded by k141_16_29. MetaNetX MNXR101711.
- H2O + Maltosyltrehalose -> Maltose + Trehalose in the cytosol. Maltooligosyltrehalose trehalohydrolase (maltosyltrehalose), encoded by k141_16_29. MetaNetX MNXR101706.
- UDPglucose <-> UDPgalactose in the cytosol. UDPglucose 4-epimerase (EC 5.1.3.2), encoded by k141_60_12 or k141_76_10. Rhea 22168, 22169; KEGG R00291; MetaNetX MNXR143428.
- D-Xylose <-> D-Xylulose in the cytosol. Xylose isomerase (EC 5.3.1.5), no gene assigned. Rhea 22816, 22817; KEGG R01432; MetaNetX MNXR105253.
- ATP + D-Xylulose -> ADP + H+ + D-Xylulose 5-phosphate in the cytosol. Xylulokinase (EC 2.7.1.17), encoded by k141_9_55. Rhea 10964, 10965; KEGG R01639; MetaNetX MNXR105255.
- ATP + L-Xylulose -> ADP + H+ + L-Xylulose 5-phosphate in the cytosol. L-xylulokinase (EC 2.7.1.53), encoded by k141_9_55. Rhea 18869, 18870; KEGG R01901; MetaNetX MNXR138925.
- ATP + D-Gluconate -> 6-Phospho-D-gluconate + ADP + H+ in the cytosol. Gluconokinase (EC 2.7.1.12), encoded by k141_9_55. Rhea 19433, 19434; KEGG R01737; MetaNetX MNXR100390.
- 6-Phospho-D-gluconate + H2O -> D-Gluconate + Phosphate in the cytosol. Phosphogluconate phosphatase, encoded by k141_27_4 or k141_40_1.

Genes: k141_35_49, k141_25_5, k141_44_39, k141_75_7, k141_66_23, k141_44_28, k141_52_43, k141_11_6, k141_63_30, k141_22_63, k141_27_4, k141_85_22, k141_59_6, k141_76_11, k141_82_13, k141_31_58, k141_52_77, k141_28_3, k141_38_1, k141_53_1, k141_74_75, k141_74_158, k141_83_1, k141_83_2, k141_66_80, k141_17_121, k141_44_27, k141_16_35, k141_40_2, k141_7_17, k141_66_46, k141_17_52, k141_74_188, k141_17_122, k141_17_123, k141_52_24, k141_52_40, k141_9_59, k141_59_7, k141_26_20, k141_16_29, k141_40_1, k141_26_36, k141_22_41, k141_44_36, k141_81_14, k141_9_55, k141_82_14, k141_31_30, k141_74_162, k141_9_39, k141_10_45, k141_35_56, k141_52_83, k141_66_44, k141_7_27, k141_16_33, k141_76_12, k141_74_186, k141_74_192, k141_74_193, k141_74_167, k141_31_7, k141_52_17, k141_61_57, k141_26_18, k141_73_1, k141_74_5, k141_81_30, k141_82_7, k141_9_10, k141_9_11, k141_9_9, k141_27_3, k141_27_2, k141_68_16, k141_52_18, k141_52_57, k141_60_12, k141_76_10